Biosynthesis of secondary metabolites - Celeribacter indicus (part 2 of 3)
KEGG pathway cid01110
Organism: Celeribacter indicus (Prokaryotes > Bacteria > Alphaproteobacteria > Celeribacter)
Projected from a reference pathway through KEGG orthologs, so not all of it need apply to this organism.

C5 isoprenoid biosynthesis, non-mevalonate pathway (module M00096, partly present)
Step 8: Isopentenyl diphosphate <=> Dimethylallyl diphosphate. Reaction R01123. No gene is listed for this step.

Siroheme biosynthesis, glutamyl-tRNA => siroheme (module M00846, partly present)
Step 1: L-Glutamyl-tRNA(Glu) <=> (S)-4-Amino-5-oxopentanoate. Reaction R04109. No gene is listed for this step.
Step 2: (S)-4-Amino-5-oxopentanoate <=> 5-Aminolevulinate. Reaction R02272. No gene is listed for this step.
Step 3: 5-Aminolevulinate <=> Porphobilinogen. Reaction R00036 (P73_2538), as in step 4 of module M00121.
Step 4: Porphobilinogen <=> Hydroxymethylbilane. Reaction R00084 (hemC), as in step 5 of module M00121.
Step 5: Hydroxymethylbilane <=> Uroporphyrinogen III. Reaction R03165 (P73_0143), as in step 6 of module M00121.
Step 6: Uroporphyrinogen III <=> Precorrin 2. 2 S-Adenosyl-L-methionine + Uroporphyrinogen III <=> 2 S-Adenosyl-L-homocysteine + Precorrin 2 (R03194, EC 2.1.1.107). Catalysed by uroporphyrin-III C-methyltransferase / precorrin-2 dehydrogenase / sirohydrochlorin ferrochelatase: P73_2887; uroporphyrin-III C-methyltransferase: P73_0482, P73_2522.
Step 7: Precorrin 2 <=> Sirohydrochlorin. Precorrin 2 + NAD+ <=> Sirohydrochlorin + NADH + H+ (R03947, EC 1.3.1.76). Catalysed by uroporphyrin-III C-methyltransferase / precorrin-2 dehydrogenase / sirohydrochlorin ferrochelatase: P73_2887.
Step 8: Sirohydrochlorin <=> Siroheme. Siroheme + 2 H+ <=> Fe2+ + Sirohydrochlorin (R02864, EC 4.99.1.4). Catalysed by uroporphyrin-III C-methyltransferase / precorrin-2 dehydrogenase / sirohydrochlorin ferrochelatase: P73_2887.

Glyoxylate cycle (module M00012, partly present)
Step 1: Acetyl-CoA + Oxaloacetate <=> Citrate. Citrate + CoA <=> Acetyl-CoA + H2O + Oxaloacetate (R00351, EC 2.3.3.1). Catalysed by citrate synthase: P73_1585.
Step 2: Citrate <=> cis-Aconitate. Citrate <=> cis-Aconitate + H2O (R01325, EC 4.2.1.3). Catalysed by aconitate hydratase: P73_1633.
Step 3: cis-Aconitate <=> Isocitrate. Isocitrate <=> cis-Aconitate + H2O (R01900, EC 4.2.1.3). Catalysed by aconitate hydratase: P73_1633.
Step 4: Isocitrate <=> Glyoxylate. Reaction R00479. No gene is listed for this step.
Step 5: Acetyl-CoA + Glyoxylate <=> (S)-Malate. (S)-Malate + CoA <=> Acetyl-CoA + H2O + Glyoxylate (R00472, EC 2.3.3.9). Catalysed by malate synthase: P73_3464.
Step 6: (S)-Malate <=> Oxaloacetate. (S)-Malate + NAD+ <=> Oxaloacetate + NADH + H+ (R00342, EC 1.1.1.37). Catalysed by malate dehydrogenase: P73_3870.

Threonine biosynthesis, aspartate => homoserine => threonine (module M00018, partly present)
Step 1: L-Aspartate <=> 4-Phospho-L-aspartate. Reaction R00480 (P73_0361, P73_1249), as in step 1 of module M00527.
Step 2: 4-Phospho-L-aspartate <=> L-Aspartate 4-semialdehyde. Reaction R02291 (P73_0518), as in step 2 of module M00527.
Step 3: L-Aspartate 4-semialdehyde <=> L-Homoserine. L-Homoserine + NAD+ <=> L-Aspartate 4-semialdehyde + NADH + H+ (R01773, EC 1.1.1.3). Catalysed by homoserine dehydrogenase: P73_3321. Alternatively: L-Homoserine + NADP+ <=> L-Aspartate 4-semialdehyde + NADPH + H+ (R01775, EC 1.1.1.3). Catalysed by homoserine dehydrogenase: P73_3321.
Step 4: L-Homoserine <=> O-Phospho-L-homoserine. Reaction R01771. No gene is listed for this step.
Step 5: O-Phospho-L-homoserine <=> L-Threonine. O-Phospho-L-homoserine + H2O <=> L-Threonine + Orthophosphate (R01466, EC 4.2.3.1). Catalysed by threonine synthase: P73_1235.

Ornithine-ammonia cycle (module M00978, partly present)
Step 1: Ammonia <=> L-Glutamine. ATP + L-Glutamate + Ammonia <=> ADP + Orthophosphate + L-Glutamine (R00253, EC 6.3.1.2). Catalysed by glutamine synthetase: P73_1641, P73_3524, P73_3526.
Step 2: L-Glutamine <=> Carbamoyl phosphate. 2 ATP + L-Glutamine + HCO3- + H2O <=> 2 ADP + Orthophosphate + L-Glutamate + Carbamoyl phosphate (R00575, EC 6.3.5.5). Catalysed by carbamoyl-phosphate synthase large subunit: carB (P73_3609); carbamoyl-phosphate synthase small subunit: P73_3169.
Step 3: Carbamoyl phosphate <=> L-Citrulline. Carbamoyl phosphate + L-Ornithine <=> Orthophosphate + L-Citrulline (R01398, EC 2.1.3.3). Catalysed by ornithine carbamoyltransferase: P73_0858, P73_3734.
Step 4: L-Citrulline <=> N-(L-Arginino)succinate. ATP + L-Citrulline + L-Aspartate <=> AMP + Diphosphate + N-(L-Arginino)succinate (R01954, EC 6.3.4.5). Catalysed by argininosuccinate synthase: P73_0234.
Step 5: N-(L-Arginino)succinate <=> L-Arginine. N-(L-Arginino)succinate <=> Fumarate + L-Arginine (R01086, EC 4.3.2.1). Catalysed by argininosuccinate lyase: P73_4253.
Step 6: L-Arginine <=> CO2 + Ammonia. Reaction R13308. No gene is listed for this step.

Trehalose biosynthesis, D-glucose-1P => trehalose (module M00565, partly present)
Step 1: D-Glucose 1-phosphate <=> ADP-glucose. ATP + D-Glucose 1-phosphate <=> Diphosphate + ADP-glucose (R00948, EC 2.7.7.27). Catalysed by glucose-1-phosphate adenylyltransferase: glgC (P73_3066).
Step 2: ADP-glucose <=> Amylose. ADP-glucose + Amylose <=> ADP + Amylose (R02421, EC 2.4.1.21). Catalysed by starch synthase: glgA (P73_3065).
Step 3: Amylose <=> Starch (R02110, EC 2.4.1.18). Catalysed by 1,4-alpha-glucan branching enzyme: P73_3067.
Step 4: Starch <=> Maltodextrin. Starch + n H2O <=> (n+1) Maltodextrin (R11261, EC 3.2.1.68). Catalysed by isoamylase: P73_3064.
Step 5: Maltodextrin <=> 1-alpha-D-[(1->4)-alpha-D-Glucosyl](n-1)-alpha-D-glucopyranoside. Reaction R01824. No gene is listed for this step.
Step 6: 1-alpha-D-[(1->4)-alpha-D-Glucosyl](n-1)-alpha-D-glucopyranoside <=> alpha,alpha-Trehalose. Reaction R11256. No gene is listed for this step.

Phenylalanine biosynthesis, chorismate => phenylpyruvate => phenylalanine (module M00024, partly present)
Step 1: Chorismate <=> Prephenate (R01715, EC 5.4.99.5). Catalysed by chorismate mutase: P73_0745.
Step 2: Prephenate <=> Phenylpyruvate. Prephenate <=> Phenylpyruvate + H2O + CO2 (R01373, EC 4.2.1.51). Catalysed by prephenate dehydratase: P73_4206.
Step 3: Phenylpyruvate <=> L-Phenylalanine. L-Phenylalanine + 2-Oxoglutarate <=> Phenylpyruvate + L-Glutamate (R00694, EC 2.6.1.1, 2.6.1.9). Catalysed by aspartate aminotransferase: P73_3546; aspartate aminotransferase: P73_0569; histidinol-phosphate aminotransferase: P73_1272, P73_3661.

Pantothenate biosynthesis, valine/L-aspartate => pantothenate (module M00119, partly present)
Step 1: L-Valine <=> 3-Methyl-2-oxobutanoic acid. Reaction R01214 (P73_0296), as in step 5 of module M00019.
Step 2: 3-Methyl-2-oxobutanoic acid <=> 2-Dehydropantoate. 5,10-Methylenetetrahydrofolate + 3-Methyl-2-oxobutanoic acid + H2O <=> Tetrahydrofolate + 2-Dehydropantoate (R01226, EC 2.1.2.11). Catalysed by 3-methyl-2-oxobutanoate hydroxymethyltransferase: panB (P73_3814).
Step 3: 2-Dehydropantoate <=> (R)-Pantoate. Reaction R02472. No gene is listed for this step.
Step 4: New starting compound: L-Aspartate <=> beta-Alanine. Reaction R00489. No gene is listed for this step.
Step 5: (R)-Pantoate + beta-Alanine <=> Pantothenate. ATP + (R)-Pantoate + beta-Alanine <=> AMP + Diphosphate + Pantothenate (R02473, EC 6.3.2.1). Catalysed by pantoate--beta-alanine ligase: panC (P73_3813).

C10-C20 isoprenoid biosynthesis, bacteria (module M00364, partly present)
Step 1: Dimethylallyl diphosphate + Isopentenyl diphosphate <=> Geranyl diphosphate. Dimethylallyl diphosphate + Isopentenyl diphosphate <=> Diphosphate + Geranyl diphosphate (R01658, EC 2.5.1.1). Catalysed by farnesyl diphosphate synthase: P73_0300.
Step 2: Geranyl diphosphate + Isopentenyl diphosphate <=> trans,trans-Farnesyl diphosphate. Geranyl diphosphate + Isopentenyl diphosphate <=> Diphosphate + trans,trans-Farnesyl diphosphate (R02003, EC 2.5.1.10). Catalysed by farnesyl diphosphate synthase: P73_0300.
Step 3: trans,trans-Farnesyl diphosphate + Isopentenyl diphosphate <=> Geranylgeranyl diphosphate. Reaction R02061. No gene is listed for this step.

Further reactions
Geranylgeranyl diphosphate <=> Prephytoene diphosphate. 2 Geranylgeranyl diphosphate <=> Diphosphate + Prephytoene diphosphate (R02065, EC 2.5.1.32). Catalysed by 15-cis-phytoene synthase: P73_2494.
Prephytoene diphosphate <=> 15-cis-Phytoene. Prephytoene diphosphate <=> Diphosphate + 15-cis-Phytoene (R04218, EC 2.5.1.32). Catalysed by 15-cis-phytoene synthase: P73_2494.
Acetyl-CoA <=> Acetoacetyl-CoA. 2 Acetyl-CoA <=> CoA + Acetoacetyl-CoA (R00238, EC 2.3.1.9). Catalysed by acetyl-CoA C-acetyltransferase: P73_0893, P73_4255.
trans-Anhydromevalonate 5-phosphate <=> Isopentenyl phosphate. trans-Anhydromevalonate 5-phosphate <=> Isopentenyl phosphate + CO2 (R12895, EC 4.1.1.126). Catalysed by flavin prenyltransferase: P73_0369.
(5S,6S)-6-Amino-5-hydroxycyclohexa-1,3-diene-1-carboxylate <=> (1R,6S)-6-Amino-5-oxocyclohex-2-ene-1-carboxylate (R09707, EC 5.3.3.17). Catalysed by trans-2,3-dihydro-3-hydroxyanthranilate isomerase: P73_1721.
Demethylmenaquinol <=> Menaquinol. Demethylmenaquinol + S-Adenosyl-L-methionine <=> Menaquinol + S-Adenosyl-L-homocysteine (R09736, EC 2.1.1.163). Catalysed by demethylmenaquinone methyltransferase / 2-methoxy-6-polyprenyl-1,4-benzoquinol methylase: P73_4386.
2-Polyprenyl-6-methoxyphenol <=> 2-Methoxy-6-all-trans-polyprenyl-1,4-benzoquinol. 2-Polyprenyl-6-methoxyphenol + Oxygen <=> 2-Methoxy-6-all-trans-polyprenyl-1,4-benzoquinol + H2O (R12658, EC 1.14.13.-). Catalysed by 2-octaprenyl-6-methoxyphenol hydroxylase: P73_0415, P73_3176.
3,4-Dihydroxy-L-phenylalanine <=> 4,5-seco-Dopa. 3,4-Dihydroxy-L-phenylalanine + Oxygen <=> 4,5-seco-Dopa (R08836, EC 1.13.11.-). Catalysed by 4,5-DOPA dioxygenase extradiol: P73_0507.
D-Fructose 6-phosphate <=> D-Mannose 6-phosphate. D-Mannose 6-phosphate <=> D-Fructose 6-phosphate (R00772, EC 5.3.1.8). Catalysed by mannose-1-phosphate guanylyltransferase / mannose-6-phosphate isomerase: P73_1300, P73_4072.
D-Mannose 6-phosphate <=> D-Mannose 1-phosphate (R01818, EC 5.4.2.8). Catalysed by phosphomannomutase: P73_1447.
D-Mannose 1-phosphate <=> GDP-mannose. GTP + D-Mannose 1-phosphate <=> Diphosphate + GDP-mannose (R00885, EC 2.7.7.13). Catalysed by mannose-1-phosphate guanylyltransferase / mannose-6-phosphate isomerase: P73_1300, P73_4072.
Glycine <=> 5-Aminolevulinate. Succinyl-CoA + Glycine <=> 5-Aminolevulinate + CoA + CO2 (R00830, EC 2.3.1.37). Catalysed by 5-aminolevulinate synthase: P73_2911.
Anthraniloyl-CoA <=> 2-Methylquinolin-4-ol. Anthraniloyl-CoA + 2 Malonyl-CoA <=> 2-Methylquinolin-4-ol + 3 CO2 + 3 CoA (R12049, EC 2.3.1.-). Catalysed by acyl carrier protein: acpP (P73_1678), P73_2638.
Indoleglycerol phosphate <=> Indole. Indoleglycerol phosphate <=> Indole + D-Glyceraldehyde 3-phosphate (R02340, EC 4.2.1.20). Catalysed by tryptophan synthase alpha chain: trpA; tryptophan synthase beta chain: P73_1337.
L-Methionine <=> S-Adenosyl-L-methionine. Orthophosphate + Diphosphate + S-Adenosyl-L-methionine <=> ATP + L-Methionine + H2O (R00177, EC 2.5.1.6). Catalysed by S-adenosylmethionine synthetase: P73_1324.
L-4-Hydroxyphenylglycine + L-Arginine + L-Serine <=> Nocardicin G. 5 ATP + 3 L-4-Hydroxyphenylglycine + L-Arginine + L-Serine + H2O <=> 5 AMP + 5 Diphosphate + Nocardicin G + L-4-Hydroxyphenylglycyl-L-arginine (R10880). Catalysed by MbtH protein: P73_3983.
Reduced FMN + NAD+ <=> FMN + NADH + H+ (R05705, EC 1.5.1.-). Catalysed by flavin reductase ActVB: P73_0185.
N6-Hydroxy-L-lysine <=> N6-Acetyl-N6-hydroxy-L-lysine. Acetyl-CoA + N6-Hydroxy-L-lysine <=> CoA + N6-Acetyl-N6-hydroxy-L-lysine (R03168, EC 2.3.1.102). Catalysed by acetyl CoA:N6-hydroxylysine acetyl transferase: P73_3979.
L-Arogenate <=> L-Tyrosine. L-Arogenate + NAD+ <=> L-Tyrosine + CO2 + NADH + H+ (R00732, EC 1.3.1.43). Catalysed by cyclohexadieny/prephenate dehydrogenase: P73_3660.
L-Arogenate <=> L-Phenylalanine. L-Arogenate <=> L-Phenylalanine + H2O + CO2 (R00691, EC 4.2.1.51). Catalysed by prephenate dehydratase: P73_4206.
3-Dehydroshikimate <=> 3,4-Dihydroxybenzoate. 3-Dehydroshikimate <=> 3,4-Dihydroxybenzoate + H2O (R01627, EC 4.2.1.118). Catalysed by 3-dehydroshikimate dehydratase: P73_0152.
L-Glutamate + L-Cysteine => gamma-L-Glutamyl-L-cysteine. ATP + L-Glutamate + L-Cysteine <=> ADP + Orthophosphate + gamma-L-Glutamyl-L-cysteine (R00894, EC 6.3.2.2). Catalysed by glutamate---cysteine ligase: P73_4285.
trans,trans-Farnesyl diphosphate <=> di-trans,poly-cis-Undecaprenyl diphosphate. trans,trans-Farnesyl diphosphate + 8 Isopentenyl diphosphate <=> di-trans,poly-cis-Undecaprenyl diphosphate + 8 Diphosphate (R06447, EC 2.5.1.31). Catalysed by undecaprenyl diphosphate synthase: P73_2619.
trans,trans-Farnesyl diphosphate <=> all-trans-Octaprenyl diphosphate. trans,trans-Farnesyl diphosphate + 5 Isopentenyl diphosphate <=> all-trans-Octaprenyl diphosphate + 5 Diphosphate (R09248, EC 2.5.1.90). Catalysed by octaprenyl-diphosphate synthase: P73_4261.
Acyl-carrier protein + Malonyl-CoA <=> Malonyl-[acyl-carrier protein]. Malonyl-CoA + Acyl-carrier protein <=> CoA + Malonyl-[acyl-carrier protein] (R01626, EC 2.3.1.39). Catalysed by [acyl-carrier-protein] S-malonyltransferase: P73_1676.
Acetyl-CoA <=> Malonyl-CoA. ATP + Acetyl-CoA + HCO3- <=> ADP + Orthophosphate + Malonyl-CoA (R00742, EC 6.4.1.2). Catalysed by acetyl-CoA carboxylase, biotin carboxylase subunit: P73_3032; acetyl-CoA carboxylase carboxyl transferase subunit alpha: P73_4244; acetyl-CoA carboxylase carboxyl transferase subunit beta: P73_0540; acetyl-CoA carboxylase biotin carboxyl carrier protein: P73_3031.
Acetaldehyde <=> Acetate. Acetaldehyde + NAD+ + H2O <=> Acetate + NADH + H+ (R00710, EC 1.2.1.3). Catalysed by aldehyde dehydrogenase (NAD+): P73_0792, P73_2557, P73_4467, P73_4493.
Acetate <=> Acetyl-CoA. ATP + Acetate + CoA <=> AMP + Diphosphate + Acetyl-CoA (R00235, EC 6.2.1.1). Catalysed by acetyl-CoA synthetase: P73_3017, P73_3897.
cis-beta-D-Glucosyl-2-hydroxycinnamate <=> cis-2-Hydroxycinnamate. cis-beta-D-Glucosyl-2-hydroxycinnamate + H2O <=> cis-2-Hydroxycinnamate + D-Glucose (R04998, EC 3.2.1.21). Catalysed by beta-glucosidase: P73_2188.
Acetaldehyde <=> Acetate. Acetaldehyde + NADP+ + H2O <=> Acetate + NADPH + H+ (R00711, EC 1.2.1.-). Catalysed by aldehyde dehydrogenase: P73_4223.
Malonyl-CoA <=> Dodecanoyl-[acyl-carrier protein]. Malonyl-CoA + Acetyl-CoA <=> Dodecanoyl-[acyl-carrier protein] (R11671). Catalysed by 3-oxoacyl-[acyl-carrier protein] reductase: P73_1055, P73_1108, P73_1677, P73_2871, P73_3419, P73_4054; enoyl-[acyl-carrier protein] reductase I: P73_1308, P73_2992; [acyl-carrier-protein] S-malonyltransferase: P73_1676.
4-Hydroxybenzoyl-CoA <=> 4-Hydroxybenzoate. 4-Hydroxybenzoyl-CoA + H2O <=> 4-Hydroxybenzoate + CoA (R01301, EC 3.1.2.23). Catalysed by 4-hydroxybenzoyl-CoA thioesterase: P73_0182.
L-Aspartate <=> Oxaloacetate. L-Aspartate + 2-Oxoglutarate <=> Oxaloacetate + L-Glutamate (R00355, EC 2.6.1.1). Catalysed by aspartate aminotransferase: P73_3546; aspartate aminotransferase: P73_0569.
Oxaloacetate <=> Phosphoenolpyruvate. ATP + Oxaloacetate <=> ADP + Phosphoenolpyruvate + CO2 (R00341, EC 4.1.1.49). Catalysed by phosphoenolpyruvate carboxykinase (ATP): P73_0614.
Pyruvate <=> Phosphoenolpyruvate. ATP + Pyruvate + H2O <=> AMP + Phosphoenolpyruvate + Orthophosphate (R00199, EC 2.7.9.2). Catalysed by pyruvate, water dikinase: P73_0468.
Pyruvate <=> Phosphoenolpyruvate. ATP + Pyruvate <=> ADP + Phosphoenolpyruvate (R00200, EC 2.7.1.40). Catalysed by pyruvate kinase: P73_2920, P73_4235.
Pyruvate <=> Acetyl-CoA. Pyruvate + CoA + NAD+ <=> Acetyl-CoA + CO2 + NADH + H+ (R00209, EC 1.2.1.104). Catalysed by pyruvate dehydrogenase E1 component subunit alpha: P73_1704; pyruvate dehydrogenase E1 component subunit beta: P73_1703; dihydrolipoyl dehydrogenase: P73_1614, P73_3879; pyruvate dehydrogenase E2 component (dihydrolipoyllysine-residue acetyltransferase): P73_1702.
4-Coumarate <=> 4-Hydroxystyrene. 4-Coumarate <=> 4-Hydroxystyrene + CO2 (R02952, EC 4.1.1.102). Catalysed by flavin prenyltransferase: P73_0369.
Sinapyl alcohol <=> Syringyl lignin (R03919, EC 1.11.1.21). Catalysed by catalase-peroxidase: P73_3385.
L-Tyrosine <=> 3-(4-Hydroxyphenyl)pyruvate. L-Tyrosine + 2-Oxoglutarate <=> 3-(4-Hydroxyphenyl)pyruvate + L-Glutamate (R00734, EC 2.6.1.1, 2.6.1.9). Catalysed by aspartate aminotransferase: P73_3546; aspartate aminotransferase: P73_0569; histidinol-phosphate aminotransferase: P73_1272, P73_3661.
Coniferyl alcohol <=> Guaiacyl lignin (R02596, EC 1.11.1.21). Catalysed by catalase-peroxidase: P73_3385.
4-Coumaryl alcohol <=> p-Hydroxyphenyl lignin (R04007, EC 1.11.1.21). Catalysed by catalase-peroxidase: P73_3385.
Dimethylallyl diphosphate <=> tRNA containing 6-isopentenyladenosine. Dimethylallyl diphosphate + tRNA adenine <=> Diphosphate + tRNA containing 6-isopentenyladenosine (R01122, EC 2.5.1.75). Catalysed by tRNA dimethylallyltransferase: miaA (P73_2622).
Dimethylallyl diphosphate <=> 1-Hydroxy-2-methyl-2-butenyl 4-diphosphate. Dimethylallyl diphosphate + 2 Oxidized ferredoxin + H2O <=> 1-Hydroxy-2-methyl-2-butenyl 4-diphosphate + 2 Reduced ferredoxin + 2 H+ (R08210, EC 1.17.7.4). Catalysed by 4-hydroxy-3-methylbut-2-en-1-yl diphosphate reductase: ispH.
Menaquinone <=> Menaquinol. Menaquinone + H+ + NADH <=> Menaquinol + NAD+ (R02964, EC 1.6.5.2). Catalysed by NAD(P)H dehydrogenase (quinone): P73_2345, P73_3054, P73_3055; NAD(P)H dehydrogenase (quinone): P73_3311.
2,3-Dihydroxybenzoate <=> Enterochelin. 6 ATP + 3 2,3-Dihydroxybenzoate + 3 L-Serine <=> Enterochelin + 6 AMP + 6 Diphosphate (R07644, EC 6.3.2.14). Catalysed by enterobactin synthetase component D / holo-[acyl-carrier protein] synthase: P73_3976; 2,3-dihydroxybenzoate---[aryl-carrier protein] ligase: P73_2109; L-serine---[L-seryl-carrier protein] ligase: entF (P73_2107).
Isochorismate <=> Salicylate. Isochorismate <=> Salicylate + Pyruvate (R06602, EC 4.2.99.21). Catalysed by isochorismate pyruvate lyase: P73_1201.
Phylloquinol <=> Phylloquinone. Phylloquinone + NADH + H+ <=> Phylloquinol + NAD+ (R03816, EC 1.6.5.2). Catalysed by NAD(P)H dehydrogenase (quinone): P73_2345, P73_3054, P73_3055; NAD(P)H dehydrogenase (quinone): P73_3311.
Diacetyl <=> (S)-Acetoin. Diacetyl + NADH + H+ <=> (S)-Acetoin + NAD+ (R09078, EC 1.1.1.304). Catalysed by meso-butanediol dehydrogenase / (S,S)-butanediol dehydrogenase / diacetyl reductase: P73_2054; meso-butanediol dehydrogenase / (S,S)-butanediol dehydrogenase / diacetyl reductase: P73_3312.
2-Oxoglutarate <=> Succinyl-CoA. 2-Oxoglutarate + CoA + NAD+ <=> Succinyl-CoA + CO2 + NADH + H+ (R08549, EC 1.2.1.105). Catalysed by 2-oxoglutarate dehydrogenase E1 component: sucA (P73_3874); dihydrolipoyl dehydrogenase: P73_1614, P73_3879; 2-oxoglutarate dehydrogenase E2 component (dihydrolipoamide succinyltransferase): P73_3875.
L-Glutamate <=> 2-Oxoglutarate. 2 L-Glutamate + NADP+ <=> L-Glutamine + 2-Oxoglutarate + NADPH + H+ (R00114, EC 1.4.1.13). Catalysed by glutamate synthase (NADPH) large chain: P73_0290; glutamate synthase (NADPH) small chain: P73_0289.
L-Glutamate <=> L-Glutamyl 5-phosphate. ATP + L-Glutamate <=> ADP + L-Glutamyl 5-phosphate (R00239, EC 2.7.2.11). Catalysed by glutamate 5-kinase: P73_2310.
L-Glutamate <=> N-Acetyl-L-glutamate. Acetyl-CoA + L-Glutamate <=> CoA + N-Acetyl-L-glutamate (R00259, EC 2.3.1.1). Catalysed by glutamate N-acetyltransferase / amino-acid N-acetyltransferase: argJ (P73_0262).
N-Acetyl-L-glutamate <=> N-Acetyl-L-glutamate 5-phosphate. ATP + N-Acetyl-L-glutamate <=> ADP + N-Acetyl-L-glutamate 5-phosphate (R02649, EC 2.7.2.8). Catalysed by acetylglutamate kinase: P73_0691.
L-Glutamate + L-Aspartate 4-semialdehyde <=> 2-Oxoglutarate + L-2,4-Diaminobutanoate (R06977, EC 2.6.1.76). Catalysed by diaminobutyrate-2-oxoglutarate transaminase: P73_0359.
Uroporphyrinogen I <=> Coproporphyrinogen I. Uroporphyrinogen I <=> Coproporphyrinogen I + 4 CO2 (R04972, EC 4.1.1.37). Catalysed by uroporphyrinogen decarboxylase: hemE.
Heme <=> Heme O. Heme + H2O + trans,trans-Farnesyl diphosphate <=> Heme O + Diphosphate (R07411, EC 2.5.1.141). Catalysed by heme o synthase: P73_1230.
Heme O <=> Heme A. Heme O + H2O + 2 Acceptor <=> Heme A + 2 Reduced acceptor (R07412, EC 1.17.99.9). Catalysed by heme a synthase: P73_2319.
Heme <=> Biliverdin-IX-delta. Heme + 3 Reduced acceptor + 3 Oxygen <=> Biliverdin-IX-delta + CO + Fe2+ + 3 Acceptor + 3 H2O (R11816, EC 1.14.99.58). Catalysed by heme oxygenase (biliverdin-IX-beta and delta-forming): P73_1096; heme oxygenase (biliverdin-IX-beta and delta-forming): P73_3572, P73_4098.
3-Phospho-D-glycerate <=> 3-Phospho-D-glyceroyl phosphate. ATP + 3-Phospho-D-glycerate <=> ADP + 3-Phospho-D-glyceroyl phosphate (R01512, EC 2.7.2.3). Catalysed by phosphoglycerate kinase: pgk (P73_1708).
3-Phospho-D-glycerate <=> 3-Phosphonooxypyruvate. 3-Phospho-D-glycerate + NAD+ <=> 3-Phosphonooxypyruvate + NADH + H+ (R01513, EC 1.1.1.95). Catalysed by D-3-phosphoglycerate dehydrogenase / 2-oxoglutarate reductase: P73_0034, P73_1372.
L-Serine <=> Pyruvate. L-Serine <=> Pyruvate + Ammonia (R00220, EC 4.3.1.17, 4.3.1.19). Catalysed by L-serine dehydratase: P73_4423; threonine dehydratase: P73_0236, eutB (P73_1154).
L-Serine <=> O-Phospho-L-serine. O-Phospho-L-serine + H2O <=> L-Serine + Orthophosphate (R00582, EC 3.1.3.3). Catalysed by phosphoserine phosphatase: P73_0036.
O-Phospho-L-serine <=> 3-Phosphonooxypyruvate. O-Phospho-L-serine + 2-Oxoglutarate <=> 3-Phosphonooxypyruvate + L-Glutamate (R04173, EC 2.6.1.52). Catalysed by phosphoserine aminotransferase: P73_0035.
L-Cystathionine <=> L-Homocysteine. L-Cystathionine + H2O <=> L-Homocysteine + Ammonia + Pyruvate (R01286, EC 4.4.1.13). Catalysed by cysteine-S-conjugate beta-lyase: P73_0589, P73_2003.
L-Homocysteine <=> L-Methionine. 5-Methyltetrahydrofolate + L-Homocysteine <=> Tetrahydrofolate + L-Methionine (R00946, EC 2.1.1.13). Catalysed by 5-methyltetrahydrofolate--homocysteine methyltransferase: P73_1732, P73_2533.
2-(2'-Methylthio)ethylmalic acid <=> 3-(2'-Methylthio)ethylmalic acid (R08620, EC 4.2.1.170). Catalysed by 3-isopropylmalate/(R)-2-methylmalate dehydratase large subunit: P73_0062.
2-Oxo-5-methylthiopentanoic acid <=> Homomethionine. 2-Oxo-5-methylthiopentanoic acid + L-Amino acid <=> Homomethionine + 2-Oxo acid (R08622, EC 2.6.1.-). Catalysed by branched-chain amino acid aminotransferase: P73_0296.
D-Glycerate <=> 2-Phospho-D-glycerate. D-Glycerate + ATP <=> 2-Phospho-D-glycerate + ADP (R08572, EC 2.7.1.165). Catalysed by glycerate 2-kinase: P73_1551, P73_3103.
2-Phospho-D-glycerate <=> Phosphoenolpyruvate. 2-Phospho-D-glycerate <=> Phosphoenolpyruvate + H2O (R00658, EC 4.2.1.11). Catalysed by enolase 1/2/3: eno (P73_1718).
2-Phospho-D-glycerate <=> 3-Phospho-D-glycerate (R01518, EC 5.4.2.12). Catalysed by 2,3-bisphosphoglycerate-independent phosphoglycerate mutase: P73_0058.
Ammonia <=> Carbamoyl phosphate. ATP + Ammonia + HCO3- <=> ADP + Carbamoyl phosphate + H2O (R00150, EC 2.7.2.2). Catalysed by carbamate kinase: P73_3733.
Ammonia <=> L-Glutamine. L-Glutamine + H2O <=> L-Glutamate + Ammonia (R00256, EC 3.5.1.2, 6.3.5.5). Catalysed by carbamoyl-phosphate synthase large subunit: carB; carbamoyl-phosphate synthase small subunit: P73_3169; phosphoribosylformylglycinamidine synthase subunit PurQ / glutaminase: P73_1739.
L-Proline <=> (S)-1-Pyrroline-5-carboxylate. L-Proline + NAD+ <=> (S)-1-Pyrroline-5-carboxylate + NADH + H+ (R01248, EC 1.5.1.2). Catalysed by pyrroline-5-carboxylate reductase: P73_3614.
L-Proline <=> (S)-1-Pyrroline-5-carboxylate. L-Proline + NADP+ <=> (S)-1-Pyrroline-5-carboxylate + NADPH + H+ (R01251, EC 1.5.1.2). Catalysed by pyrroline-5-carboxylate reductase: P73_3614.
L-Proline <=> (S)-1-Pyrroline-5-carboxylate. L-Proline + Quinone <=> (S)-1-Pyrroline-5-carboxylate + Hydroquinone (R01253, EC 1.5.5.2). Catalysed by RHH-type transcriptional regulator, proline utilization regulon repressor / proline dehydrogenase / delta 1-pyrroline-5-carboxylate dehydrogenase: P73_1164.
ATP + Glycerol <=> ADP + sn-Glycerol 3-phosphate (R00847, EC 2.7.1.30). Catalysed by glycerol kinase: glpK (P73_0819).
Links D-Glyceraldehyde and D-Glycerate. D-Glyceraldehyde + NAD+ + H2O <=> D-Glycerate + NADH + H+ (R01752, EC 1.2.1.3). Catalysed by aldehyde dehydrogenase (NAD+): P73_0792, P73_2557, P73_4467, P73_4493.
Phosphatidate <=> CDP-diacylglycerol. CTP + Phosphatidate <=> Diphosphate + CDP-diacylglycerol (R01799, EC 2.7.7.41). Catalysed by phosphatidate cytidylyltransferase: P73_2618.
Phosphatidate <=> 1-Acyl-sn-glycerol 3-phosphate. Phosphatidate + CoA <=> 1-Acyl-sn-glycerol 3-phosphate + Acyl-CoA (R02241, EC 2.3.1.51). Catalysed by 1-acyl-sn-glycerol-3-phosphate acyltransferase: P73_4246.
1,2-Diacyl-sn-glycerol <=> Phosphatidate. ATP + 1,2-Diacyl-sn-glycerol <=> ADP + Phosphatidate (R02240, EC 2.7.1.107). Catalysed by diacylglycerol kinase (ATP): P73_3683.
